One subsystem of Thermoanaerobacter sp. X514 (ModelSEED/ProjectNotebooks), a genome-scale metabolic model of Thermoanaerobacter sp. X514: 38 reactions and 27 genes.
The model file names no subsystems; reactions are grouped by the subsystem or pathway that their identifiers have in BiGG, VMH, KEGG or MetaCyc, so a group may be only a fragment of its pathway.

reaction | equation | compartment | EC | gene rule | PMID
precorrin-3B C17-methyltransferase | Cobalt-precorrin 3 + S-Adenosyl-L-methionine ⇌ H+ + S-Adenosyl-homocysteine + Cobalt-precorrin 4 | cytosol | 2.1.1.131 | peg_307 | -
rxn07587 | Cobalt-precorrin 5B + S-Adenosyl-L-methionine ⇌ Cobalt-precorrin 6 + H+ + S-Adenosyl-homocysteine | cytosol | 2.1.1.195 | peg_301 | -
rxn07589 | Cobalt-precorrin 7 + S-Adenosyl-L-methionine ⇌ Cobalt-precorrin 8 + S-Adenosyl-homocysteine + CO2 | cytosol | 2.1.1.196 | peg_303 | -
rxn07588 | S-Adenosyl-L-methionine + Cobalt-precorrin 6B ⇌ Cobalt-precorrin 7 + H+ + S-Adenosyl-homocysteine | cytosol | 2.1.1.-, 2.1.1.132 | peg_302 | -
cobalt-precorrin-4 methyltransferase | S-Adenosyl-L-methionine + Cobalt-precorrin 4 ⇌ S-Adenosyl-homocysteine + Cobalt-precorrin 5 | cytosol | 2.1.1.133 | peg_305 | -
S-Adenosyl-L-methionine:precorrin-4 C20-methyltransferase | Precorrin 2 + S-Adenosyl-L-methionine + H+ ⇌ Precorrin 3A + S-Adenosyl-homocysteine | cytosol | 2.1.1.130 | peg_304 | -
S-Adenosyl-L-methionine:1-precorrin-6Y C5,15-methyltransferase | 2 S-Adenosyl-L-methionine + Precorrin 6B ⇌ 2 H+ + 2 S-Adenosyl-homocysteine + Precorrin 8 + CO2 | cytosol | 2.1.1.132 | peg_302 and peg_303 | -
S-adenosyl-L-methionine:precorrin-4 C11 methyltransferase | S-Adenosyl-L-methionine + Precorrin 4 ⇌ H+ + Precorrin 5 + S-Adenosyl-homocysteine | cytosol | 2.1.1.133 | peg_305 | -
S-Adenosyl-L-methionine:precorrin-3B C17-methyltransferase | S-Adenosyl-L-methionine + Precorrin 3B ⇌ Precorrin 4 + 2 H+ + S-Adenosyl-homocysteine | cytosol | 2.1.1.131 | peg_307 | -
S-Adenosyl-L-methionine:uroporphyrin-III C-methyltransferase | 2 S-Adenosyl-L-methionine + UroporphyrinogenIII ⇌ Precorrin 2 + 2 H+ + 2 S-Adenosyl-homocysteine | cytosol | 2.1.1.107 | peg_311 | -
S-Adenosyl-L-methionine:uroporphyrin-III C-methyltransferase | Precorrin 2 + NAD ⇌ Sirohydrochlorin + NADH + H+ | cytosol | 1.3.1.76 | peg_311 and peg_313 | -
sirohydrochlorin cobalt-lyase | Sirohydrochlorin + Co2+ + 2 H+ ⇌ Cobalt-precorrin 2 | cytosol | 4.99.1.3 | peg_299 | -
S-Adenosyl-L-methionine:uroporphyrin-III C-methyltransferase | 2 H+ + Siroheme ⇌ Sirohydrochlorin + Fe2+ | cytosol | 4.99.1.4 | peg_313 | -
Precorrin 8X 11,12-methylmutase | H+ + Precorrin 8 ⇌ Hydrogenobyrinate | cytosol | 5.4.1.2, 5.4.99.61 | peg_300 | -
rxn07586 | H2O + Cobalt-precorrin 5 ⇌ Acetaldehyde + Cobalt-precorrin 5B + H+ | cytosol | 3.7.1.12 | peg_306 | -
precorrin-8X methylmutase | Cobalt-precorrin 8 ⇌ Cobyrinate | cytosol | 5.4.1.2, 5.4.99.60 | peg_300 | -
rxn06979 | 2 L-Glutamine + 2 H2O + 2 ATP + Cobyrinate ⇌ 2 ADP + Cob(II)yrinate diamide + 2 L-Glutamate + 2 H+ + 2 Phosphate | cytosol | 6.3.5.11 | peg_291 | -
L-Glutamate:tRNA(Glu) ligase (AMP-forming) | ATP + L-Glutamate + H+ + tRNA-Glu → L-Glutamyl-tRNA-Glu + AMP + PPi | cytosol | 6.1.1.17, 6.1.1.24 | peg_823 or peg_2050 | -
L-glutamate-semialdehyde: NADP+ | L-Glutamyl-tRNA-Glu + H+ + NADPH ⇌ NADP + L-Glutamate1-semialdehyde + tRNA-Glu | cytosol | 1.2.1.70 | peg_309 | -
(S)-4-Amino-5-oxopentanoate 4,5-aminomutase | 5-Aminolevulinate ⇌ L-Glutamate1-semialdehyde | cytosol | 5.4.3.8 | peg_313 | -
adenosylcobyric acid synthase (glutamine-hydrolysing) | 4 L-Glutamine + 4 H2O + 4 ATP + Adenosyl cobyrinate diamide ⇌ 4 ADP + Adenosylcobyric acid + 4 L-Glutamate + 4 H+ + 4 Phosphate | cytosol | 6.3.5.10 | peg_292 | -
adenosylcobyric acid:(R)-1-aminopropan-2-ol ligase (ADP-forming) | 1-Aminopropan-2-ol + ATP + Adenosylcobyric acid ⇌ ADP + H+ + Adenosyl cobinamide + Phosphate | cytosol | 6.3.1.10 | peg_293 or peg_1885 | -
ATP:cobinamide Cobeta-adenosyltransferase | Cobinamide + ATP ⇌ Triphosphate + Adenosyl cobinamide | cytosol | 2.5.1.17 | peg_2135 or peg_1897 | -
ATP:cob(I)yrinic acid-a,c-diamide Cobeta-adenosyltransferase | Cob(I)yrinate diamide + ATP ⇌ Triphosphate + Adenosyl cobyrinate diamide | cytosol | 2.5.1.17 | peg_2135 or peg_1897 | -
cob(I)alamin adenosyltransferase | Cbl + ATP ⇌ Triphosphate + Calomide | cytosol | 2.5.1.17 | peg_2135 or peg_1897 | -
Adenosylcobalamin 5'-phosphate synthase | alpha-Ribazole + Adenosylcobinamide-GDP ⇌ Calomide + GMP | cytosol | 2.7.8.26 | peg_298 | -
Adenosyl cobinamide kinase | ATP + Adenosyl cobinamide ⇌ ADP + H+ + Adenosyl cobinamide phosphate | cytosol | 2.7.1.156 | peg_297 | -
adenosylcobyric acid:(R)-1-aminopropan-2-yl phosphate ligase | ATP + Adenosylcobyric acid + (R)-1-Aminopropan-2-yl phosphate ⇌ ADP + 2 H+ + Adenosyl cobinamide phosphate + Phosphate | cytosol | 6.3.1.10 | peg_293 or peg_1885 | -
Adenosyl cobinamide phosphate guanyltransferase | GTP + H+ + Adenosyl cobinamide phosphate ⇌ PPi + Adenosylcobinamide-GDP | cytosol | 2.7.7.62 | peg_297 | -
rxn04413 | GTP + Adenosyl cobinamide ⇌ GDP + H+ + Adenosyl cobinamide phosphate | cytosol | 2.7.1.156 | peg_297 | -
precorrin-6A reductase | Cobalt-precorrin 6 + H+ + NADPH ⇌ NADP + Cobalt-precorrin 6B | cytosol | 1.3.1.54 | peg_308 | -
precorrin-6Y:NADP+ oxidoreductase | NADP + Precorrin 6B ⇌ H+ + NADPH + Precorrin 6A | cytosol | 1.3.1.54 | peg_308 | -
L-threonine-O-3-phosphate carboxy-lyase | H+ + L-Threonine phosphate → (R)-1-Aminopropan-2-yl phosphate + CO2 | cytosol | 4.1.1.81 | peg_296 | -
5-Aminolevulinate hydro-lyase(adding 5-aminolevulinate and | 2 5-Aminolevulinate → 2 H2O + H+ + Porphobilinogen | cytosol | 4.2.1.24 | peg_312 | -
Porphobilinogen ammonia-lyase (polymerizing) | H2O + 4 Porphobilinogen → Hydroxymethylbilane + 4 NH3 | cytosol | 2.5.1.61, 4.3.1.8 | peg_310 | -
Hydroxymethylbilane hydro-lyase(cyclizing) | Hydroxymethylbilane ⇌ H2O + UroporphyrinogenIII | cytosol | 4.2.1.75 | peg_311 | -
Nicotinate-nucleotide:dimethylbenzimidazole | Nicotinate ribonucleotide + Dimethylbenzimidazole ⇌ Niacin + H+ + alpha-Ribazole 5'-phosphate | cytosol | 2.4.2.21 | INITIAL | -
alpha-ribazole 5-phosphate phosphatase | H2O + alpha-Ribazole 5'-phosphate → alpha-Ribazole + H+ + Phosphate | cytosol | 3.1.3.73 | INITIAL | -

Subsystem: Porphyrin and chlorophyll metabolism